Pathway: Histidine metabolism - Stenotrophomonas maltophilia JV3
KEGG pathway buj00340
Organism: Stenotrophomonas maltophilia JV3 (Prokaryotes > Bacteria > other Gammaproteobacteria > Stenotrophomonas)
Genes are placed on KEGG's reference pathway by orthology. The organism may not use every step.
Class: Metabolism > Amino acid metabolism

## Histidine biosynthesis, PRPP => histidine (module M00026, complete in this genome)
Step 1: 5-Phospho-alpha-D-ribose 1-diphosphate <=> 1-(5-Phospho-D-ribosyl)-ATP. 1-(5-Phospho-D-ribosyl)-ATP + Diphosphate <=> ATP + 5-Phospho-alpha-D-ribose 1-diphosphate (R01071, EC 2.4.2.17). Catalysed by ATP phosphoribosyltransferase: BurJV3_1814.
Step 2: 1-(5-Phospho-D-ribosyl)-ATP => Phosphoribosyl-AMP. 1-(5-Phospho-D-ribosyl)-ATP + H2O <=> Phosphoribosyl-AMP + Diphosphate (R04035, EC 3.6.1.31). Catalysed by phosphoribosyl-AMP cyclohydrolase / phosphoribosyl-ATP pyrophosphohydrolase: BurJV3_1821.
Step 3: Phosphoribosyl-AMP => 5-(5-Phospho-D-ribosylaminoformimino)-1-(5-phosphoribosyl)-imidazole-4-carboxamide. Phosphoribosyl-AMP + H2O <=> 5-(5-Phospho-D-ribosylaminoformimino)-1-(5-phosphoribosyl)-imidazole-4-carboxamide (R04037, EC 3.5.4.19). Catalysed by phosphoribosyl-AMP cyclohydrolase / phosphoribosyl-ATP pyrophosphohydrolase: BurJV3_1821.
Step 4: 5-(5-Phospho-D-ribosylaminoformimino)-1-(5-phosphoribosyl)-imidazole-4-carboxamide <=> N-(5'-Phospho-D-1'-ribulosylformimino)-5-amino-1-(5''-phospho-D-ribosyl)-4-imidazolecarboxamide (R04640, EC 5.3.1.16). Catalysed by phosphoribosylformimino-5-aminoimidazole carboxamide ribotide isomerase: BurJV3_1819.
Step 5: N-(5'-Phospho-D-1'-ribulosylformimino)-5-amino-1-(5''-phospho-D-ribosyl)-4-imidazolecarboxamide => D-erythro-1-(Imidazol-4-yl)glycerol 3-phosphate. N-(5'-Phospho-D-1'-ribulosylformimino)-5-amino-1-(5''-phospho-D-ribosyl)-4-imidazolecarboxamide + L-Glutamine <=> D-erythro-1-(Imidazol-4-yl)glycerol 3-phosphate + 1-(5'-Phosphoribosyl)-5-amino-4-imidazolecarboxamide + L-Glutamate (R04558, EC 4.3.2.10). Catalysed by imidazole glycerol-phosphate synthase subunit HisF: BurJV3_1820; imidazole glycerol-phosphate synthase subunit HisH: BurJV3_1818.
Step 6: D-erythro-1-(Imidazol-4-yl)glycerol 3-phosphate => 3-(Imidazol-4-yl)-2-oxopropyl phosphate. D-erythro-1-(Imidazol-4-yl)glycerol 3-phosphate <=> 3-(Imidazol-4-yl)-2-oxopropyl phosphate + H2O (R03457, EC 4.2.1.19). Catalysed by imidazoleglycerol-phosphate dehydratase / histidinol-phosphatase: BurJV3_1817.
Step 7: 3-(Imidazol-4-yl)-2-oxopropyl phosphate <=> L-Histidinol phosphate. L-Histidinol phosphate + 2-Oxoglutarate <=> 3-(Imidazol-4-yl)-2-oxopropyl phosphate + L-Glutamate (R03243, EC 2.6.1.9). Catalysed by histidinol-phosphate aminotransferase: BurJV3_1816, BurJV3_2596.
Step 8: L-Histidinol phosphate => L-Histidinol. L-Histidinol phosphate + H2O <=> L-Histidinol + Orthophosphate (R03013, EC 3.1.3.15). Catalysed by imidazoleglycerol-phosphate dehydratase / histidinol-phosphatase: BurJV3_1817.
Step 9: L-Histidinol => L-Histidinal. L-Histidinol + NAD+ <=> L-Histidinal + NADH + H+ (R03012, EC 1.1.1.23). Catalysed by histidinol dehydrogenase: BurJV3_1815.
Step 10: L-Histidinal => L-Histidine. L-Histidinal + H2O + NAD+ <=> L-Histidine + NADH + H+ (R01163, EC 1.1.1.23). Catalysed by histidinol dehydrogenase: BurJV3_1815.

## Histidine degradation, histidine => N-formiminoglutamate => glutamate (module M00045, complete in this genome)
Step 1: L-Histidine => Urocanate. L-Histidine <=> Urocanate + Ammonia (R01168, EC 4.3.1.3). Catalysed by histidine ammonia-lyase: BurJV3_2561, BurJV3_3963.
Step 2: Urocanate => 4-Imidazolone-5-propanoate. 4-Imidazolone-5-propanoate <=> Urocanate + H2O (R02914, EC 4.2.1.49). Catalysed by urocanate hydratase: BurJV3_2563.
Step 3: 4-Imidazolone-5-propanoate => N-Formimino-L-glutamate. 4-Imidazolone-5-propanoate + H2O <=> N-Formimino-L-glutamate (R02288, EC 3.5.2.7). Catalysed by imidazolonepropionase: BurJV3_2560.
Step 4: N-Formimino-L-glutamate => N-Formyl-L-glutamate. N-Formimino-L-glutamate + H2O <=> N-Formyl-L-glutamate + Ammonia (R02286, EC 3.5.3.13). Catalysed by formimidoylglutamate deiminase: BurJV3_2559.
Step 5: N-Formyl-L-glutamate => L-Glutamate. N-Formyl-L-glutamate + H2O <=> Formate + L-Glutamate (R00525, EC 3.5.1.68). Catalysed by N-formylglutamate deformylase: BurJV3_2562.

## Further reactions
  L-Glutamate + L-Cysteine => gamma-L-Glutamyl-L-cysteine. ATP + L-Glutamate + L-Cysteine <=> ADP + Orthophosphate + gamma-L-Glutamyl-L-cysteine (R00894, EC 6.3.2.2). Catalysed by glutamate---cysteine ligase: BurJV3_3435.
  L-Histidine => Hercynine. L-Histidine + 3 S-Adenosyl-L-methionine + H+ <=> Hercynine + 3 S-Adenosyl-L-homocysteine (R01169, EC 2.1.1.44). Catalysed by L-histidine Nalpha-methyltransferase: BurJV3_4044.

## Modules complete in this genome
  Histidine biosynthesis, PRPP => histidine (M00026)
  Histidine degradation, histidine => N-formiminoglutamate => glutamate (M00045)
